Glycine, serine and threonine metabolism - Micrococcus sp. HOU01
KEGG pathway micu00260
Organism: Micrococcus sp. HOU01 (Prokaryotes > Bacteria > Actinomycetota > Micrococcus)
The steps and any description are KEGG's general ones. This genome's genes are matched to them by orthology.
Only part of this genome's gene assignments is listed here.
Class: Metabolism > Amino acid metabolism

Serine biosynthesis, glycerate-3P => serine (module M00020, complete in this genome)
1. 3-Phospho-D-glycerate <=> 3-Phosphonooxypyruvate. 3-Phospho-D-glycerate + NAD+ <=> 3-Phosphonooxypyruvate + NADH + H+ (R01513, EC 1.1.1.95). Catalysed by D-3-phosphoglycerate dehydrogenase / 2-oxoglutarate reductase: serA (SOY78_08330).
2. 3-Phosphonooxypyruvate <=> O-Phospho-L-serine. O-Phospho-L-serine + 2-Oxoglutarate <=> 3-Phosphonooxypyruvate + L-Glutamate (R04173, EC 2.6.1.52). Catalysed by phosphoserine aminotransferase: serC (SOY78_10650).
3. O-Phospho-L-serine => L-Serine. O-Phospho-L-serine + H2O <=> L-Serine + Orthophosphate (R00582, EC 3.1.3.3). Catalysed by phosphoserine phosphatase: serB (SOY78_06790).

Glycine cleavage system (module M00621, complete in this genome)
1. Glycine + Lipoylprotein <=> [Protein]-S8-aminomethyldihydrolipoyllysine + CO2 (R03425, EC 1.4.4.2). Catalysed by glycine cleavage system P protein (glycine dehydrogenase): gcvP (SOY78_11195).
2. [Protein]-S8-aminomethyldihydrolipoyllysine + Tetrahydrofolate <=> Dihydrolipoylprotein + 5,10-Methylenetetrahydrofolate + Ammonia (R04125, EC 2.1.2.10). Catalysed by glycine cleavage system T protein (aminomethyltransferase): gcvT (SOY78_11190).
3. Dihydrolipoylprotein => Lipoylprotein. Dihydrolipoylprotein + NAD+ <=> Lipoylprotein + NADH + H+ (R03815, EC 1.8.1.4). Catalysed by dihydrolipoyl dehydrogenase: lpdA (SOY78_05770).
4. From the substrate of step 2: Glycine + Tetrahydrofolate => Ammonia + 5,10-Methylenetetrahydrofolate. Glycine + Tetrahydrofolate + NAD+ <=> 5,10-Methylenetetrahydrofolate + Ammonia + CO2 + NADH + H+ (R01221, EC 1.4.1.27). Catalysed by glycine cleavage system P protein (glycine dehydrogenase): gcvP; dihydrolipoyl dehydrogenase: lpdA; glycine cleavage system T protein (aminomethyltransferase): gcvT; glycine cleavage system H protein: gcvH (SOY78_05500).

Threonine biosynthesis, aspartate => homoserine => threonine (module M00018, partly present)
1. L-Aspartate => 4-Phospho-L-aspartate. Reaction R00480.
2. 4-Phospho-L-aspartate => L-Aspartate 4-semialdehyde. L-Aspartate 4-semialdehyde + Orthophosphate + NADP+ <=> 4-Phospho-L-aspartate + NADPH + H+ (R02291, EC 1.2.1.11). Catalysed by aspartate-semialdehyde dehydrogenase: asd (SOY78_03725).
3. L-Aspartate 4-semialdehyde <=> L-Homoserine. L-Homoserine + NAD+ <=> L-Aspartate 4-semialdehyde + NADH + H+ (R01773, EC 1.1.1.3). Catalysed by homoserine dehydrogenase: SOY78_08605. Alternatively: L-Homoserine + NADP+ <=> L-Aspartate 4-semialdehyde + NADPH + H+ (R01775, EC 1.1.1.3). Catalysed by homoserine dehydrogenase: SOY78_08605.
4. L-Homoserine => O-Phospho-L-homoserine. ATP + L-Homoserine <=> ADP + O-Phospho-L-homoserine (R01771, EC 2.7.1.39). Catalysed by homoserine kinase: thrB (SOY78_08595).
5. O-Phospho-L-homoserine => L-Threonine. O-Phospho-L-homoserine + H2O <=> L-Threonine + Orthophosphate (R01466, EC 4.2.3.1). Catalysed by threonine synthase: thrC (SOY78_08600).

Further reactions
  Glycine <=> L-Serine. 5,10-Methylenetetrahydrofolate + Glycine + H2O <=> Tetrahydrofolate + L-Serine (R00945, EC 2.1.2.1). Catalysed by glycine hydroxymethyltransferase: glyA (SOY78_10410).
  L-Serine => Pyruvate. L-Serine <=> Pyruvate + Ammonia (R00220, EC 4.3.1.19). Catalysed by threonine dehydratase: ilvA (SOY78_10230).
  L-Serine + L-Homocysteine => L-Cystathionine. L-Serine + L-Homocysteine <=> L-Cystathionine + H2O (R01290, EC 4.2.1.22). Catalysed by cystathionine beta-synthase: SOY78_03670.
  L-Threonine => 2-Oxobutanoate. L-Threonine <=> 2-Oxobutanoate + Ammonia (R00996, EC 4.3.1.19). Catalysed by threonine dehydratase: ilvA.
  L-Serine => L-Cysteine. L-Serine + Hydrogen sulfide <=> L-Cysteine + H2O (R00891, EC 4.2.1.22). Catalysed by cystathionine beta-synthase: SOY78_03670.
  L-Serine => L-Tryptophan. L-Serine + Indoleglycerol phosphate <=> L-Tryptophan + D-Glyceraldehyde 3-phosphate + H2O (R02722, EC 4.2.1.20). Catalysed by tryptophan synthase alpha chain: trpA (SOY78_07100).
  D-Glycerate => 2-Phospho-D-glycerate. D-Glycerate + ATP <=> 2-Phospho-D-glycerate + ADP (R08572, EC 2.7.1.165). Catalysed by glycerate 2-kinase: SOY78_04470.

Modules complete in this genome
  Serine biosynthesis, glycerate-3P => serine (M00020)
  Glycine cleavage system (M00621)
